Pathway: Biosynthesis of nucleotide sugars - Rhizobium leguminosarum bv. trifolii WSM1689
KEGG pathway rlb01250
Organism: Rhizobium leguminosarum bv. trifolii WSM1689 (Prokaryotes > Bacteria > Alphaproteobacteria > Rhizobium)
Genes are placed on KEGG's reference pathway by orthology. The organism may not use every step.
Class: Pathway map

## UDP-MurNAc biosynthesis, Fru-6P => UDP-MurNAc (module M00995, complete in this genome)
Step 1: D-Fructose 6-phosphate => D-Glucosamine 6-phosphate. L-Glutamine + D-Fructose 6-phosphate <=> L-Glutamate + D-Glucosamine 6-phosphate (R00768, EC 2.6.1.16). Catalysed by glutamine---fructose-6-phosphate transaminase (isomerizing): RLEG3_03075, RLEG3_09870, RLEG3_20105, RLEG3_31615.
Step 2: D-Glucosamine 6-phosphate => alpha-D-Glucosamine 1-phosphate. alpha-D-Glucosamine 1-phosphate <=> D-Glucosamine 6-phosphate (R02060, EC 5.4.2.10). Catalysed by phosphoglucosamine mutase: glmM (RLEG3_28495).
Step 3: alpha-D-Glucosamine 1-phosphate => N-Acetyl-alpha-D-glucosamine 1-phosphate. Acetyl-CoA + alpha-D-Glucosamine 1-phosphate <=> CoA + N-Acetyl-alpha-D-glucosamine 1-phosphate (R05332, EC 2.3.1.157). Catalysed by bifunctional UDP-N-acetylglucosamine pyrophosphorylase / glucosamine-1-phosphate N-acetyltransferase: glmU (RLEG3_20100).
Step 4: N-Acetyl-alpha-D-glucosamine 1-phosphate => UDP-N-acetyl-alpha-D-glucosamine. UTP + N-Acetyl-alpha-D-glucosamine 1-phosphate <=> Diphosphate + UDP-N-acetyl-alpha-D-glucosamine (R00416, EC 2.7.7.23). Catalysed by bifunctional UDP-N-acetylglucosamine pyrophosphorylase / glucosamine-1-phosphate N-acetyltransferase: glmU.
Step 5: UDP-N-acetyl-alpha-D-glucosamine => UDP-N-acetyl-3-(1-carboxyvinyl)-D-glucosamine. Phosphoenolpyruvate + UDP-N-acetyl-alpha-D-glucosamine <=> UDP-N-acetyl-3-(1-carboxyvinyl)-D-glucosamine + Orthophosphate (R00660, EC 2.5.1.7). Catalysed by UDP-N-acetylglucosamine 1-carboxyvinyltransferase: RLEG3_11215.
Step 6: UDP-N-acetyl-3-(1-carboxyvinyl)-D-glucosamine => UDP-N-acetylmuramate. UDP-N-acetylmuramate + NAD+ <=> UDP-N-acetyl-3-(1-carboxyvinyl)-D-glucosamine + NADH + H+ (R03191, EC 1.3.1.98). Catalysed by UDP-N-acetylmuramate dehydrogenase: RLEG3_24840. Alternatively: UDP-N-acetylmuramate + NADP+ <=> UDP-N-acetyl-3-(1-carboxyvinyl)-D-glucosamine + NADPH + H+ (R03192, EC 1.3.1.98). Catalysed by UDP-N-acetylmuramate dehydrogenase: RLEG3_24840.

## dTDP-L-Rha biosynthesis, Glc-1P => dTDP-L-Rha (module M00793, complete in this genome)
Step 1: D-Glucose 1-phosphate => dTDP-glucose. dTTP + D-Glucose 1-phosphate <=> Diphosphate + dTDP-glucose (R02328, EC 2.7.7.24). Catalysed by glucose-1-phosphate thymidylyltransferase: RLEG3_12075, RLEG3_16735.
Step 2: dTDP-glucose => dTDP-4-oxo-6-deoxy-D-glucose. dTDP-glucose <=> dTDP-4-oxo-6-deoxy-D-glucose + H2O (R06513, EC 4.2.1.46). Catalysed by dTDP-glucose 4,6-dehydratase: RLEG3_12180, RLEG3_16745.
Step 3: dTDP-4-oxo-6-deoxy-D-glucose <=> dTDP-4-dehydro-beta-L-rhamnose (R06514, EC 5.1.3.13). Catalysed by dTDP-4-dehydrorhamnose 3,5-epimerase: RLEG3_16750, RLEG3_33695.
Step 4: dTDP-4-dehydro-beta-L-rhamnose => dTDP-L-rhamnose. dTDP-L-rhamnose + NADP+ <=> dTDP-4-dehydro-beta-L-rhamnose + NADPH + H+ (R02777, EC 1.1.1.133). Catalysed by dTDP-4-dehydrorhamnose reductase: RLEG3_16740.

## UDP-Glc biosynthesis, Glc => UDP-Glc (module M00549, complete in this genome)
Step 1: alpha-D-Glucose => alpha-D-Glucose 6-phosphate. ATP + alpha-D-Glucose <=> ADP + alpha-D-Glucose 6-phosphate (R01786, EC 2.7.1.2). Catalysed by glucokinase: RLEG3_33385; glucokinase: RLEG3_09260.
Step 2: alpha-D-Glucose 6-phosphate => D-Glucose 1-phosphate. D-Glucose 1-phosphate <=> alpha-D-Glucose 6-phosphate (R00959, EC 5.4.2.2). Catalysed by phosphoglucomutase: RLEG3_29320.
Step 3: D-Glucose 1-phosphate => UDP-glucose. UTP + D-Glucose 1-phosphate <=> Diphosphate + UDP-glucose (R00289, EC 2.7.7.9). Catalysed by UTP--glucose-1-phosphate uridylyltransferase: RLEG3_29110.

## UDP-Xyl/L-Ara biosynthesis, UDP-Glc => UDP-Xyl => UDP-L-Ala (module M00997, complete in this genome)
Step 1: UDP-glucose => UDP-glucuronate. UDP-glucose + H2O + 2 NAD+ <=> UDP-glucuronate + 2 NADH + 2 H+ (R00286, EC 1.1.1.22). Catalysed by UDPglucose 6-dehydrogenase: RLEG3_26735.
Step 2: UDP-glucuronate => UDP-D-xylose. UDP-glucuronate <=> UDP-D-xylose + CO2 (R01384, EC 4.1.1.35). Catalysed by UDP-glucuronate decarboxylase: RLEG3_00305, RLEG3_10945, RLEG3_26530, RLEG3_32660, RLEG3_32990.
Step 3: UDP-D-xylose <=> UDP-L-arabinose. UDP-L-arabinose <=> UDP-D-xylose (R01473, EC 5.1.3.5). Catalysed by UDP-arabinose 4-epimerase: RLEG3_10940, RLEG3_32665.

## UDP-QuiNAc biosynthesis, UDP-GlcNAc => UDP-QuiNAc (module M01009, complete in this genome)
Step 1: UDP-N-acetyl-alpha-D-glucosamine => UDP-2-acetamido-4-dehydro-2,6-dideoxyglucose. UDP-N-acetyl-alpha-D-glucosamine <=> UDP-2-acetamido-4-dehydro-2,6-dideoxyglucose + H2O (R10266, EC 4.2.1.135). Catalysed by UDP-N-acetylglucosamine 4,6-dehydratase: RLEG3_00770.
Step 2: UDP-2-acetamido-4-dehydro-2,6-dideoxyglucose => UDP-2-acetamido-2,6-dideoxy-alpha-D-glucose. UDP-2-acetamido-4-dehydro-2,6-dideoxyglucose + NADPH + H+ <=> UDP-2-acetamido-2,6-dideoxy-alpha-D-glucose + NADP+ (R12556, EC 1.1.1.426). Catalysed by UDP-N-acetyl-alpha-D-quinovosamine dehydrogenase: RLEG3_24835. Alternatively: UDP-2-acetamido-4-dehydro-2,6-dideoxyglucose + NADH + H+ <=> UDP-2-acetamido-2,6-dideoxy-alpha-D-glucose + NAD+ (R12760, EC 1.1.1.426). Catalysed by UDP-N-acetyl-alpha-D-quinovosamine dehydrogenase: RLEG3_24835.

## GDP-D-Rha biosynthesis, GDP-Man => GDP-D-Rha (module M01018, complete in this genome)
Step 1: GDP-mannose => GDP-4-dehydro-6-deoxy-D-mannose. GDP-mannose <=> GDP-4-dehydro-6-deoxy-D-mannose + H2O (R00888, EC 4.2.1.47). Catalysed by GDPmannose 4,6-dehydratase: RLEG3_00380, RLEG3_12185.
Step 2: GDP-4-dehydro-6-deoxy-D-mannose => GDP-6-deoxy-D-mannose. GDP-6-deoxy-D-mannose + NAD+ <=> GDP-4-dehydro-6-deoxy-D-mannose + NADH + H+ (R03397, EC 1.1.1.281). Catalysed by GDP-4-dehydro-6-deoxy-D-mannose reductase: RLEG3_12110. Alternatively: GDP-6-deoxy-D-mannose + NADP+ <=> GDP-4-dehydro-6-deoxy-D-mannose + NADPH + H+ (R03399, EC 1.1.1.281). Catalysed by GDP-4-dehydro-6-deoxy-D-mannose reductase: RLEG3_12110.

## GDP-D-Rha4N biosynthesis, Fru-6P => GDP-D-Rha4N (module M01006, partly present)
Step 1: D-Fructose 6-phosphate <=> D-Mannose 6-phosphate. Reaction R00772. No gene is listed for this step.
Step 2: D-Mannose 6-phosphate <=> D-Mannose 1-phosphate (R01818, EC 5.4.2.8). Catalysed by phosphomannomutase: RLEG3_26770; mannose-1-phosphate guanylyltransferase / phosphomannomutase: RLEG3_01575.
Step 3: D-Mannose 1-phosphate => GDP-mannose. GTP + D-Mannose 1-phosphate <=> Diphosphate + GDP-mannose (R00885, EC 2.7.7.13). Catalysed by mannose-1-phosphate guanylyltransferase: RLEG3_26775; mannose-1-phosphate guanylyltransferase / phosphomannomutase: RLEG3_01575.
Step 4: GDP-mannose => GDP-4-dehydro-6-deoxy-D-mannose. Reaction R00888 (RLEG3_00380, RLEG3_12185), as in step 1 of module M01018.
Step 5: GDP-4-dehydro-6-deoxy-D-mannose => GDP-4-amino-4,6-dideoxy-alpha-D-mannose. GDP-4-amino-4,6-dideoxy-alpha-D-mannose + 2-Oxoglutarate <=> GDP-4-dehydro-6-deoxy-D-mannose + L-Glutamate (R10460, EC 2.6.1.102). Catalysed by perosamine synthetase: RLEG3_02630.

## CMP-KDO biosynthesis, ribulose-5P => CMP-KDO (module M00063, partly present)
Step 1: D-Ribulose 5-phosphate => D-Arabinose 5-phosphate. D-Arabinose 5-phosphate <=> D-Ribulose 5-phosphate (R01530, EC 5.3.1.13). Catalysed by arabinose-5-phosphate isomerase: RLEG3_29100.
Step 2: D-Arabinose 5-phosphate => 3-Deoxy-D-manno-octulosonate 8-phosphate. 3-Deoxy-D-manno-octulosonate 8-phosphate + Orthophosphate <=> Phosphoenolpyruvate + D-Arabinose 5-phosphate + H2O (R03254, EC 2.5.1.55). Catalysed by 2-dehydro-3-deoxyphosphooctonate aldolase (KDO 8-P synthase): RLEG3_19440.
Step 3: 3-Deoxy-D-manno-octulosonate 8-phosphate => 3-Deoxy-D-manno-octulosonate. Reaction R03350. No gene is listed for this step.
Step 4: 3-Deoxy-D-manno-octulosonate => CMP-3-deoxy-D-manno-octulosonate. CTP + 3-Deoxy-D-manno-octulosonate <=> Diphosphate + CMP-3-deoxy-D-manno-octulosonate (R03351, EC 2.7.7.38). Catalysed by 3-deoxy-manno-octulosonate cytidylyltransferase (CMP-KDO synthetase): RLEG3_33180.

## CDP-Tyv biosynthesis, Glc-1P => CDP-Par => CDP-Tyv (module M01029, partly present)
Step 1: D-Glucose 1-phosphate => CDP-glucose. CTP + D-Glucose 1-phosphate <=> Diphosphate + CDP-glucose (R00956, EC 2.7.7.33). Catalysed by glucose-1-phosphate cytidylyltransferase: RLEG3_33710.
Step 2: CDP-glucose => CDP-4-dehydro-6-deoxy-D-glucose. CDP-glucose <=> CDP-4-dehydro-6-deoxy-D-glucose + H2O (R02426, EC 4.2.1.45). Catalysed by CDP-glucose 4,6-dehydratase: RLEG3_33705.
Step 3: CDP-4-dehydro-6-deoxy-D-glucose => CDP-4-dehydro-3,6-dideoxy-D-glucose. Reaction R03391 or R03392. No gene is listed for this step.
Step 4: CDP-4-dehydro-3,6-dideoxy-D-glucose => CDP-3,6-dideoxy-D-glucose. Reaction R04265. No gene is listed for this step.
Step 5: CDP-3,6-dideoxy-D-glucose <=> CDP-3,6-dideoxy-D-mannose (R04266, EC 5.1.3.10). Catalysed by CDP-paratose 2-epimerase: RLEG3_32965.

## UDP-MurNAc biosynthesis, anhMurNAc => UDP-MurNAc (module M00996, partly present)
Step 1: 1,6-Anhydro-N-acetyl-beta-muramate => N-Acetylmuramic acid 6-phosphate. ATP + 1,6-Anhydro-N-acetyl-beta-muramate + H2O <=> ADP + N-Acetylmuramic acid 6-phosphate (R12755, EC 2.7.1.170). Catalysed by anhydro-N-acetylmuramic acid kinase: RLEG3_21235.
Step 2: N-Acetylmuramic acid 6-phosphate => N-Acetylmuramate. Reaction R11785. No gene is listed for this step.
Step 3: N-Acetylmuramate => N-Acetylmuramic acid alpha-1-phosphate. N-Acetylmuramate + ATP <=> N-Acetylmuramic acid alpha-1-phosphate + ADP (R11024, EC 2.7.1.221). Catalysed by N-acetylmuramate 1-kinase: RLEG3_32420.
Step 4: N-Acetylmuramic acid alpha-1-phosphate => UDP-N-acetylmuramate. N-Acetylmuramic acid alpha-1-phosphate + UTP <=> UDP-N-acetylmuramate + Diphosphate (R11025, EC 2.7.7.99). Catalysed by N-acetyl-alpha-D-muramate 1-phosphate uridylyltransferase: RLEG3_32415.

## GDP-DDmanHep biosynthesis, sedoheptulose-7P => GDP-DDmanHep (module M01028, partly present)
Step 1: Sedoheptulose 7-phosphate <=> D-glycero-alpha-D-manno-Heptose 7-phosphate (R09769, EC 5.3.1.28). Catalysed by D-sedoheptulose 7-phosphate isomerase: RLEG3_01545.
Step 2: D-glycero-alpha-D-manno-Heptose 7-phosphate => D-glycero-alpha-D-manno-Heptose 1,7-bisphosphate. D-glycero-alpha-D-manno-Heptose 7-phosphate + ATP <=> D-glycero-alpha-D-manno-Heptose 1,7-bisphosphate + ADP (R09770, EC 2.7.1.168). Catalysed by D-glycero-alpha-D-manno-heptose-7-phosphate kinase: RLEG3_01580.
Step 3: D-glycero-alpha-D-manno-Heptose 1,7-bisphosphate => D-glycero-alpha-D-manno-Heptose 1-phosphate. Reaction R09771. No gene is listed for this step.
Step 4: D-glycero-alpha-D-manno-Heptose 1-phosphate => GDP-D-glycero-alpha-D-manno-heptose. Reaction R09772. No gene is listed for this step.

## Further reactions
- Sedoheptulose 7-phosphate <=> D-glycero-beta-D-manno-Heptose 7-phosphate (R05645, EC 5.3.1.28). Catalysed by D-sedoheptulose 7-phosphate isomerase: RLEG3_01545.
- UDP-N-acetyl-alpha-D-glucosamine => UDP-N-acetyl-2-amino-2-deoxy-D-glucuronate. UDP-N-acetyl-alpha-D-glucosamine + 2 NAD+ + H2O <=> UDP-N-acetyl-2-amino-2-deoxy-D-glucuronate + 2 NADH + 2 H+ (R00421, EC 1.1.1.136). Catalysed by UDP-N-acetyl-D-glucosamine dehydrogenase: RLEG3_05980.
- UDP-2-acetamido-3-amino-2,3-dideoxy-alpha-D-glucuronate => UDP-2,3-diacetamido-2,3-dideoxy-alpha-D-glucuronate. Acetyl-CoA + UDP-2-acetamido-3-amino-2,3-dideoxy-alpha-D-glucuronate <=> CoA + UDP-2,3-diacetamido-2,3-dideoxy-alpha-D-glucuronate (R10100, EC 2.3.1.201). Catalysed by UDP-2-acetamido-3-amino-2,3-dideoxy-glucuronate N-acetyltransferase: RLEG3_00290.
- N-Acetyl-D-glucosamine => N-Acetyl-D-glucosamine 6-phosphate. ATP + N-Acetyl-D-glucosamine <=> ADP + N-Acetyl-D-glucosamine 6-phosphate (R01201, EC 2.7.1.59). Catalysed by N-acetylglucosamine kinase: RLEG3_29810.
- GDP-4-dehydro-6-deoxy-D-mannose => GDP-L-fucose. GDP-L-fucose + NADP+ <=> GDP-4-dehydro-6-deoxy-D-mannose + NADPH + H+ (R05692, EC 1.1.1.271). Catalysed by GDP-L-fucose synthase: RLEG3_00385, RLEG3_12190.
- UDP-glucuronate <=> UDP-D-galacturonate (R01385, EC 5.1.3.6). Catalysed by UDP-glucuronate 4-epimerase: RLEG3_26790.
- UDP-glucose <=> UDP-alpha-D-galactose (R00291, EC 5.1.3.2). Catalysed by UDP-glucose 4-epimerase: RLEG3_00270, RLEG3_01570, RLEG3_11160, RLEG3_28700, RLEG3_31900.
- D-Glucose 1-phosphate => ADP-glucose. ATP + D-Glucose 1-phosphate <=> Diphosphate + ADP-glucose (R00948, EC 2.7.7.27). Catalysed by glucose-1-phosphate adenylyltransferase: RLEG3_29310.
- dTDP-6-deoxy-beta-L-talose <=> dTDP-L-rhamnose (R10279, EC 5.1.3.25). Catalysed by dTDP-L-rhamnose 4-epimerase: RLEG3_32960.
- alpha-D-Glucose 6-phosphate <=> D-Fructose 6-phosphate (R13199, EC 5.3.1.9). Catalysed by glucose-6-phosphate isomerase: RLEG3_10675.
- UDP-glucose => UDP-6-sulfoquinovose. UDP-glucose + Sulfite <=> UDP-6-sulfoquinovose + H2O (R05775, EC 3.13.1.1). Catalysed by UDP-sulfoquinovose synthase: RLEG3_28550.
- N-Acetyl-D-glucosamine => N-Acetyl-alpha-D-glucosamine 1-phosphate. N-Acetyl-D-glucosamine + ATP <=> N-Acetyl-alpha-D-glucosamine 1-phosphate + ADP (R08968, EC 2.7.1.162, 2.7.1.-). Catalysed by N-acetylmuramate 1-kinase: RLEG3_32420.
- D-Fructose => D-Fructose 6-phosphate. ATP + D-Fructose <=> ADP + D-Fructose 6-phosphate (R00760, EC 2.7.1.4). Catalysed by fructokinase: RLEG3_10665.

## Modules complete in this genome
- UDP-Glc biosynthesis, Glc => UDP-Glc (M00549)
- dTDP-L-Rha biosynthesis, Glc-1P => dTDP-L-Rha (M00793)
- UDP-GlcNAc biosynthesis, prokaryotes, Fru-6P => UDP-GlcNAc (M00909)
- UDP-MurNAc biosynthesis, Fru-6P => UDP-MurNAc (M00995)
- GDP-L-Fuc biosynthesis, GDP-Man => GDP-L-Fuc (M01016)
- UDP-Xyl/L-Ara biosynthesis, UDP-Glc => UDP-Xyl => UDP-L-Ala (M00997)
- UDP-GlcA/GalA biosynthesis, UDP-Glc => UDP-GlcA => UDP-GalA (M00999)
- UDP-QuiNAc biosynthesis, UDP-GlcNAc => UDP-QuiNAc (M01009)
- GDP-D-Rha biosynthesis, GDP-Man => GDP-D-Rha (M01018)
